Degradation of aromatic compounds - Bacillus paranthracis
KEGG pathway bpan01220
Organism: Bacillus paranthracis (Prokaryotes > Bacteria > Bacilli > Bacillus)
Derived from the reference map by orthology, which does not show that the pathway is active here.
Only part of this genome's gene assignments is listed here.
Class: Pathway map

Reactions:
* Acetaldehyde => Acetyl-CoA. Acetaldehyde + CoA + NAD+ <=> Acetyl-CoA + NADH + H+ (R00228, EC 1.2.1.10). Catalysed by acetaldehyde dehydrogenase / alcohol dehydrogenase: adhE (NLJ82_21245).
* 2-Carboxy-2,5-dihydro-5-oxofuran-2-acetate => 2-Oxo-2,3-dihydrofuran-5-acetate. 2-Carboxy-2,5-dihydro-5-oxofuran-2-acetate <=> 2-Oxo-2,3-dihydrofuran-5-acetate + CO2 (R03470, EC 4.1.1.44). Catalysed by 4-carboxymuconolactone decarboxylase: NLJ82_09575.
* 1-Hydroxymethylnaphthalene => 1-Naphthaldehyde. 1-Hydroxymethylnaphthalene + NAD+ <=> 1-Naphthaldehyde + NADH + H+ (R06917, EC 1.1.1.1). Catalysed by S-(hydroxymethyl)glutathione dehydrogenase / alcohol dehydrogenase: NLJ82_14680, NLJ82_27680; acetaldehyde dehydrogenase / alcohol dehydrogenase: adhE; alcohol dehydrogenase, propanol-preferring: adhP (NLJ82_10945).
* (2-Naphthyl)methanol => 2-Naphthaldehyde. (2-Naphthyl)methanol + NAD+ <=> 2-Naphthaldehyde + NADH + H+ (R06927, EC 1.1.1.1). Catalysed by S-(hydroxymethyl)glutathione dehydrogenase / alcohol dehydrogenase: NLJ82_14680, NLJ82_27680; acetaldehyde dehydrogenase / alcohol dehydrogenase: adhE; alcohol dehydrogenase, propanol-preferring: adhP.
